Galactose metabolism - Rhizobium sp. K102
KEGG pathway rhik00052
Organism: Rhizobium sp. K102 (Prokaryotes > Bacteria > Alphaproteobacteria > Rhizobium)
Genes are placed on KEGG's reference pathway by orthology. The organism may not use every step.
Only part of this genome's gene assignments is listed here.
Class: Metabolism > Carbohydrate metabolism

[Reactions]
* UDP-alpha-D-galactose <=> UDP-glucose. UDP-glucose <=> UDP-alpha-D-galactose (R00291, EC 5.1.3.2). Catalysed by UDP-glucose 4-epimerase: galE (MHI61_20650), galE (MHI61_24615).
* Galactitol => D-Tagatose. Galactitol + NAD+ <=> D-Tagatose + NADH + H+ (R02928, EC 1.1.1.16). Catalysed by galactitol 2-dehydrogenase / sorbitol dehydrogenase: MHI61_08600.
* Sucrose => D-Glucose + D-Fructose. Sucrose + H2O <=> D-Fructose + D-Glucose (R00801, EC 3.2.1.20). Catalysed by alpha-glucosidase: MHI61_07925.
* D-Glucose 1-phosphate <=> UDP-glucose. UTP + D-Glucose 1-phosphate <=> Diphosphate + UDP-glucose (R00289, EC 2.7.7.9). Catalysed by UTP--glucose-1-phosphate uridylyltransferase: galU (MHI61_26820).

[Modules complete in this genome]
* Galactonate degradation, De Ley-Doudoroff pathway, galactonate => glycerate-3P (M00552)
